Homologous recombination - Rickettsia prowazekii Katsinyian
KEGG pathway rps03440
Organism: Rickettsia prowazekii Katsinyian (Prokaryotes > Bacteria > Alphaproteobacteria > Rickettsia)
Genes are placed on KEGG's reference pathway by orthology. The organism may not use every step.
Class: Genetic Information Processing > Replication and repair

Genes:
  M9Y_02540: single-stranded-DNA-specific exonuclease RecJ [K07462; EC 3.1.-.-]
  M9Y_04060: single-stranded DNA-binding protein [K03111]
  recF (M9Y_00130): recombination protein F [K03629]
  recO (M9Y_02640): DNA repair protein RecO [K03584]
  recR (M9Y_02135): recombination protein RecR [K06187]
  recA (M9Y_03695): recombinase [K03553]
  ruvA (M9Y_01875): Holliday junction DNA helicase RuvA [K03550]
  ruvB (M9Y_01880): Holliday junction DNA helicase RuvB [K03551; EC 5.6.2.4]
  ruvC (M9Y_00570): Holliday junction resolvase [K01159; EC 3.1.21.10]
  M9Y_02850: ATP-dependent DNA helicase RecG [K03655; EC 5.6.2.4]
  dnaE (M9Y_03775): DNA polymerase III subunit alpha [K02337; EC 2.7.7.7]
  M9Y_02040: DNA polymerase III subunit beta [K02338; EC 2.7.7.7]
  M9Y_04200: DNA polymerase III subunits gamma and tau [K02343; EC 2.7.7.7]
  holA (M9Y_00930): DNA polymerase III subunit delta [K02340; EC 2.7.7.7]
  M9Y_00830: DNA polymerase III subunit delta' [K02341; EC 2.7.7.7]
  M9Y_03550: DNA polymerase III subunit epsilon [K02342; EC 2.7.7.7]
  M9Y_04235: DNA polymerase III subunit chi [K02339; EC 2.7.7.7]
  M9Y_02600: primosome assembly protein PriA [K04066; EC 5.6.2.4]
